AGORA 1.03 Eubacterium cellulosolvens 6: NAD metabolism
Organism: Eubacterium cellulosolvens 6
20 reactions and 17 genes.

1. L-aspartate oxidase, EC 1.4.3.16, 1.4.3.2
   L-aspartate(1-) + H2O + O2 => Hydrogen peroxide + Ammonium + Oxaloacetate  (cytosol)
   Genes: g.2673.peg.594

2. L-aspartate oxidase, EC 1.5.99
   L-aspartate(1-) + Fumarate => H+ + Iminoaspartate + Succinate  (cytosol)

3. quinolinate synthase, EC 2.5.1.72
   Dihydroxyacetone phosphate + Iminoaspartate => 2 H2O + phosphate + quinolinate(2-)  (cytosol)
   Genes: 633697.3.peg.1356

4. Nicotinate-Nucleotide Diphosphorylase (Carboxylating), EC 2.4.2.19
   2 H+ + 5-Phospho-alpha-D-ribose 1-diphosphate + quinolinate(2-) => CO2 + Nicotinate D-ribonucleotide + Diphosphate  (cytosol)
   Genes: 633697.3.peg.1353

5. Nicotinate-Nucleotide Adenylyltransferase, EC 2.7.7.1, 2.7.7.18
   ATP + H+ + Nicotinate D-ribonucleotide => Deamino-NAD+ + Diphosphate  (cytosol)
   Genes: 633697.3.peg.62

6. NAD synthase (nh3), EC 6.3.1.5, 6.3.5.1
   ATP + Deamino-NAD+ + Ammonium => AMP + H+ + NAD+ + Diphosphate  (cytosol)
   Genes: 633697.3.peg.2039 or 633697.3.peg.609

7. NAD Synthase (Glutamine-Hydrolysing), EC 6.3.5.1
   ATP + Deamino-NAD+ + L-glutamine + H2O => AMP + L-glutamate(1-) + H+ + NAD+ + Diphosphate  (cytosol)
   Genes: g.2673.peg.1904

8. Nicotinate-nucleotide dimethylbenzimidazole phosphoribosyltransferase, EC 2.4.2.21
   5,6-Dimethylbenzimidazole + Nicotinate D-ribonucleotide => N1-(5-Phospho-alpha-D-ribosyl)-5,6-dimethylbenzimidazole + H+ + Nicotinate  (cytosol)
   Genes: g.2673.peg.2780

9. NAPRTase, EC 2.4.2.11
   H+ + Nicotinate + 5-Phospho-alpha-D-ribose 1-diphosphate => Nicotinate D-ribonucleotide + Diphosphate  (cytosol)
   Genes: g.2673.peg.2660

10. Nicotinate D-Ribonucleotide Phosphohydrolase, EC 3.1.3.-, 3.1.3.5
   H2O + Nicotinate D-ribonucleotide => Nicotinate D-ribonucleoside + phosphate  (cytosol)
   Genes: g.2673.peg.400

11. nucleotide phosphatase, EC 2.4.2.1
   H+ + Nicotinate + alpha-D-Ribose 1-phosphate <=> Nicotinate D-ribonucleoside + phosphate  (cytosol)
   Genes: g.2673.peg.245 or g.2673.peg.2397

12. L-aspartate oxidase, EC 1.4.3.16
   L-aspartate(1-) + O2 => Hydrogen peroxide + H+ + Iminoaspartate  (cytosol)
   Genes: g.2673.peg.594

13. L-aspartate oxidase
   L-aspartate(1-) + FMN => Reduced FMN + H+ + Iminoaspartate  (cytosol)
   Genes: 633697.3.peg.1354

14. NAD Kinase, EC 2.7.1.23
   ATP + NAD+ => ADP + H+ + NADP+  (cytosol)
   Genes: g.2673.peg.750

15. NAD kinase (dTTP), EC 2.7.1.23
   dTTP + NAD+ => dTDP + H+ + NADP+  (cytosol)
   Genes: g.2673.peg.750

16. NAD Nucleosidase, EC 3.2.2.5, 3.2.2.6, 3.5.1.-
   H2O + NAD+ => ADPribose + H+ + Nicotinamide  (cytosol)

17. nicotinamidase, EC 3.5.1.19
   H2O + Nicotinamide => Nicotinate + Ammonium  (cytosol)
   Genes: g.2673.peg.2163

18. Purine-Nucleoside Phosphorylase, EC 2.4.2, 2.4.2.1
   phosphate + N-Ribosylnicotinamide <=> H+ + Nicotinamide + alpha-D-Ribose 1-phosphate  (cytosol)
   Genes: g.2673.peg.2397 or g.2673.peg.245

19. nicotinamide-nucleotide adenylyltransferase, EC 2.7.7.1, 2.7.7.18
   ATP + H+ + NMN => NAD+ + Diphosphate  (cytosol)
   Genes: g.2673.peg.2001

20. NMN phosphatase
   ADP + H+ + NMN => ATP + N-Ribosylnicotinamide  (cytosol)
   Genes: g.2673.peg.1050